Transport in Rhodotorula toruloides NP11 (part 8 of 8)
Subsystem of Rhodosporidium toruloides-GEM_v1.3.0 (ranaabarghout/kinGEMs), a genome-scale metabolic model of Rhodotorula toruloides NP11. It holds 1567 reactions and 129 genes.
The model file names no subsystems; reactions are grouped by the subsystem or pathway that their identifiers have in BiGG, VMH, KEGG or MetaCyc, so a group may be only a fragment of its pathway.

- phosphatidate (1-16:0, 2-18:2) [lipid particle] → phosphatidate (1-16:0, 2-18:2) [endoplasmic reticulum membrane]. t_0719_reverse, no gene assigned.
- phosphatidate (1-16:0, 2-18:3) [endoplasmic reticulum membrane] → phosphatidate (1-16:0, 2-18:3) [cell envelope]. phosphatidate (1-16:0, 2-18:3) transport, ER membrane-cell envelope, no gene assigned.
- phosphatidate (1-16:0, 2-18:3) [cell envelope] → phosphatidate (1-16:0, 2-18:3) [endoplasmic reticulum membrane]. t_0696_reverse, no gene assigned.
- phosphatidate (1-16:0, 2-18:3) [endoplasmic reticulum membrane] → phosphatidate (1-16:0, 2-18:3) [Golgi membrane]. phosphatidate (1-16:0, 2-18:3) transport, ER membrane-Golgi membrane, no gene assigned.
- phosphatidate (1-16:0, 2-18:3) [Golgi membrane] → phosphatidate (1-16:0, 2-18:3) [endoplasmic reticulum membrane]. t_0702_reverse, no gene assigned.
- phosphatidate (1-16:0, 2-18:3) [endoplasmic reticulum membrane] → phosphatidate (1-16:0, 2-18:3) [mitochondrial membrane]. phosphatidate (1-16:0, 2-18:3) transport, ER membrane-mitochondrial membrane, no gene assigned.
- phosphatidate (1-16:0, 2-18:3) [mitochondrial membrane] → phosphatidate (1-16:0, 2-18:3) [endoplasmic reticulum membrane]. t_0708_reverse, no gene assigned.
- phosphatidate (1-16:0, 2-18:3) [endoplasmic reticulum membrane] → phosphatidate (1-16:0, 2-18:3) [vacuolar membrane]. phosphatidate (1-16:0, 2-18:3) transport, ER membrane-vacuolar membrane, no gene assigned.
- phosphatidate (1-16:0, 2-18:3) [vacuolar membrane] → phosphatidate (1-16:0, 2-18:3) [endoplasmic reticulum membrane]. t_0714_reverse, no gene assigned.
- phosphatidate (1-16:0, 2-18:3) [endoplasmic reticulum membrane] → phosphatidate (1-16:0, 2-18:3) [lipid particle]. phosphatidate (1-16:0, 2-18:3) transport, ER membrane-lipid particle, no gene assigned.
- phosphatidate (1-16:0, 2-18:3) [lipid particle] → phosphatidate (1-16:0, 2-18:3) [endoplasmic reticulum membrane]. t_0720_reverse, no gene assigned.
- phosphatidate (1-18:0, 2-18:2) [endoplasmic reticulum membrane] → phosphatidate (1-18:0, 2-18:2) [cell envelope]. phosphatidate (1-18:0, 2-18:2) transport, ER membrane-cell envelope, no gene assigned.
- phosphatidate (1-18:0, 2-18:2) [cell envelope] → phosphatidate (1-18:0, 2-18:2) [endoplasmic reticulum membrane]. t_0698_reverse, no gene assigned.
- phosphatidate (1-18:0, 2-18:2) [endoplasmic reticulum membrane] → phosphatidate (1-18:0, 2-18:2) [Golgi membrane]. phosphatidate (1-18:0, 2-18:2) transport, ER membrane-Golgi membrane, no gene assigned.
- phosphatidate (1-18:0, 2-18:2) [Golgi membrane] → phosphatidate (1-18:0, 2-18:2) [endoplasmic reticulum membrane]. t_0704_reverse, no gene assigned.
- phosphatidate (1-18:0, 2-18:2) [endoplasmic reticulum membrane] → phosphatidate (1-18:0, 2-18:2) [mitochondrial membrane]. phosphatidate (1-18:0, 2-18:2) transport, ER membrane-mitochondrial membrane, no gene assigned.
- phosphatidate (1-18:0, 2-18:2) [mitochondrial membrane] → phosphatidate (1-18:0, 2-18:2) [endoplasmic reticulum membrane]. t_0710_reverse, no gene assigned.
- phosphatidate (1-18:0, 2-18:2) [endoplasmic reticulum membrane] → phosphatidate (1-18:0, 2-18:2) [vacuolar membrane]. phosphatidate (1-18:0, 2-18:2) transport, ER membrane-vacuolar membrane, no gene assigned.
- phosphatidate (1-18:0, 2-18:2) [vacuolar membrane] → phosphatidate (1-18:0, 2-18:2) [endoplasmic reticulum membrane]. t_0716_reverse, no gene assigned.
- phosphatidate (1-18:0, 2-18:2) [endoplasmic reticulum membrane] → phosphatidate (1-18:0, 2-18:2) [lipid particle]. phosphatidate (1-18:0, 2-18:2) transport, ER membrane-lipid particle, no gene assigned.
- phosphatidate (1-18:0, 2-18:2) [lipid particle] → phosphatidate (1-18:0, 2-18:2) [endoplasmic reticulum membrane]. t_0722_reverse, no gene assigned.
- phosphatidate (1-18:0, 2-18:3) [endoplasmic reticulum membrane] → phosphatidate (1-18:0, 2-18:3) [cell envelope]. phosphatidate (1-18:0, 2-18:3) transport, ER membrane-cell envelope, no gene assigned.
- phosphatidate (1-18:0, 2-18:3) [cell envelope] → phosphatidate (1-18:0, 2-18:3) [endoplasmic reticulum membrane]. t_0699_reverse, no gene assigned.
- phosphatidate (1-18:0, 2-18:3) [endoplasmic reticulum membrane] → phosphatidate (1-18:0, 2-18:3) [Golgi membrane]. phosphatidate (1-18:0, 2-18:3) transport, ER membrane-Golgi membrane, no gene assigned.
- phosphatidate (1-18:0, 2-18:3) [Golgi membrane] → phosphatidate (1-18:0, 2-18:3) [endoplasmic reticulum membrane]. t_0705_reverse, no gene assigned.
- phosphatidate (1-18:0, 2-18:3) [endoplasmic reticulum membrane] → phosphatidate (1-18:0, 2-18:3) [mitochondrial membrane]. phosphatidate (1-18:0, 2-18:3) transport, ER membrane-mitochondrial membrane, no gene assigned.
- phosphatidate (1-18:0, 2-18:3) [mitochondrial membrane] → phosphatidate (1-18:0, 2-18:3) [endoplasmic reticulum membrane]. t_0711_reverse, no gene assigned.
- phosphatidate (1-18:0, 2-18:3) [endoplasmic reticulum membrane] → phosphatidate (1-18:0, 2-18:3) [vacuolar membrane]. phosphatidate (1-18:0, 2-18:3) transport, ER membrane-vacuolar membrane, no gene assigned.
- phosphatidate (1-18:0, 2-18:3) [vacuolar membrane] → phosphatidate (1-18:0, 2-18:3) [endoplasmic reticulum membrane]. t_0717_reverse, no gene assigned.
- phosphatidate (1-18:0, 2-18:3) [endoplasmic reticulum membrane] → phosphatidate (1-18:0, 2-18:3) [lipid particle]. phosphatidate (1-18:0, 2-18:3) transport, ER membrane-lipid particle, no gene assigned.
- phosphatidate (1-18:0, 2-18:3) [lipid particle] → phosphatidate (1-18:0, 2-18:3) [endoplasmic reticulum membrane]. t_0723_reverse, no gene assigned.
- phosphatidylcholine (1-16:0, 2-18:2) [endoplasmic reticulum membrane] → phosphatidylcholine (1-16:0, 2-18:2) [cell envelope]. phosphatidylcholine (1-16:0, 2-18:2) transport, ER membrane-cell envelope, no gene assigned.
- phosphatidylcholine (1-16:0, 2-18:2) [cell envelope] → phosphatidylcholine (1-16:0, 2-18:2) [endoplasmic reticulum membrane]. t_0725_reverse, no gene assigned.
- phosphatidylcholine (1-16:0, 2-18:2) [endoplasmic reticulum membrane] → phosphatidylcholine (1-16:0, 2-18:2) [lipid particle]. phosphatidylcholine (1-16:0, 2-18:2) transport, ER membrane-lipid particle, no gene assigned.
- phosphatidylcholine (1-16:0, 2-18:2) [lipid particle] → phosphatidylcholine (1-16:0, 2-18:2) [endoplasmic reticulum membrane]. t_0731_reverse, no gene assigned.
- phosphatidylcholine (1-16:0, 2-18:2) [endoplasmic reticulum membrane] → phosphatidylcholine (1-16:0, 2-18:2) [mitochondrial membrane]. phosphatidylcholine (1-16:0, 2-18:2) transport, ER membrane-mitochondrial membrane, no gene assigned.
- phosphatidylcholine (1-16:0, 2-18:2) [mitochondrial membrane] → phosphatidylcholine (1-16:0, 2-18:2) [endoplasmic reticulum membrane]. t_0737_reverse, no gene assigned.
- phosphatidylcholine (1-16:0, 2-18:2) [endoplasmic reticulum membrane] → 0.28044 C18:2 chain [cytoplasm] + 0.74205 phosphatidylcholine backbone [cytoplasm] + 0.25642 C16:0 chain [cytoplasm]. phosphatidylcholine (1-16:0, 2-18:2) [endoplasmic reticulum membrane] SLIME rxn, no gene assigned.
- phosphatidylcholine (1-16:0, 2-18:3) [endoplasmic reticulum membrane] → phosphatidylcholine (1-16:0, 2-18:3) [cell envelope]. phosphatidylcholine (1-16:0, 2-18:3) transport, ER membrane-cell envelope, no gene assigned.
- phosphatidylcholine (1-16:0, 2-18:3) [cell envelope] → phosphatidylcholine (1-16:0, 2-18:3) [endoplasmic reticulum membrane]. t_0726_reverse, no gene assigned.
- phosphatidylcholine (1-16:0, 2-18:3) [endoplasmic reticulum membrane] → phosphatidylcholine (1-16:0, 2-18:3) [lipid particle]. phosphatidylcholine (1-16:0, 2-18:3) transport, ER membrane-lipid particle, no gene assigned.
- phosphatidylcholine (1-16:0, 2-18:3) [lipid particle] → phosphatidylcholine (1-16:0, 2-18:3) [endoplasmic reticulum membrane]. t_0732_reverse, no gene assigned.
- phosphatidylcholine (1-16:0, 2-18:3) [endoplasmic reticulum membrane] → phosphatidylcholine (1-16:0, 2-18:3) [mitochondrial membrane]. phosphatidylcholine (1-16:0, 2-18:3) transport, ER membrane-mitochondrial membrane, no gene assigned.
- phosphatidylcholine (1-16:0, 2-18:3) [mitochondrial membrane] → phosphatidylcholine (1-16:0, 2-18:3) [endoplasmic reticulum membrane]. t_0738_reverse, no gene assigned.
- phosphatidylcholine (1-16:0, 2-18:3) [endoplasmic reticulum membrane] → 0.27843 C18:3 chain [cytoplasm] + 0.74004 phosphatidylcholine backbone [cytoplasm] + 0.25642 C16:0 chain [cytoplasm]. phosphatidylcholine (1-16:0, 2-18:3) [endoplasmic reticulum membrane] SLIME rxn, no gene assigned.
- phosphatidylcholine (1-18:0, 2-18:2) [endoplasmic reticulum membrane] → phosphatidylcholine (1-18:0, 2-18:2) [cell envelope]. phosphatidylcholine (1-18:0, 2-18:2) transport, ER membrane-cell envelope, no gene assigned.
- phosphatidylcholine (1-18:0, 2-18:2) [cell envelope] → phosphatidylcholine (1-18:0, 2-18:2) [endoplasmic reticulum membrane]. t_0728_reverse, no gene assigned.
- phosphatidylcholine (1-18:0, 2-18:2) [endoplasmic reticulum membrane] → phosphatidylcholine (1-18:0, 2-18:2) [lipid particle]. phosphatidylcholine (1-18:0, 2-18:2) transport, ER membrane-lipid particle, no gene assigned.
- phosphatidylcholine (1-18:0, 2-18:2) [lipid particle] → phosphatidylcholine (1-18:0, 2-18:2) [endoplasmic reticulum membrane]. t_0734_reverse, no gene assigned.
- phosphatidylcholine (1-18:0, 2-18:2) [endoplasmic reticulum membrane] → phosphatidylcholine (1-18:0, 2-18:2) [mitochondrial membrane]. phosphatidylcholine (1-18:0, 2-18:2) transport, ER membrane-mitochondrial membrane, no gene assigned.
- phosphatidylcholine (1-18:0, 2-18:2) [mitochondrial membrane] → phosphatidylcholine (1-18:0, 2-18:2) [endoplasmic reticulum membrane]. t_0740_reverse, no gene assigned.
- phosphatidylcholine (1-18:0, 2-18:2) [endoplasmic reticulum membrane] → 0.28044 C18:2 chain [cytoplasm] + 0.77011 phosphatidylcholine backbone [cytoplasm] + 0.28448 C18:0 chain [cytoplasm]. phosphatidylcholine (1-18:0, 2-18:2) [endoplasmic reticulum membrane] SLIME rxn, no gene assigned.
- phosphatidylcholine (1-18:0, 2-18:3) [endoplasmic reticulum membrane] → phosphatidylcholine (1-18:0, 2-18:3) [cell envelope]. phosphatidylcholine (1-18:0, 2-18:3) transport, ER membrane-cell envelope, no gene assigned.
- phosphatidylcholine (1-18:0, 2-18:3) [cell envelope] → phosphatidylcholine (1-18:0, 2-18:3) [endoplasmic reticulum membrane]. t_0729_reverse, no gene assigned.
- phosphatidylcholine (1-18:0, 2-18:3) [endoplasmic reticulum membrane] → phosphatidylcholine (1-18:0, 2-18:3) [lipid particle]. phosphatidylcholine (1-18:0, 2-18:3) transport, ER membrane-lipid particle, no gene assigned.
- phosphatidylcholine (1-18:0, 2-18:3) [lipid particle] → phosphatidylcholine (1-18:0, 2-18:3) [endoplasmic reticulum membrane]. t_0735_reverse, no gene assigned.
- phosphatidylcholine (1-18:0, 2-18:3) [endoplasmic reticulum membrane] → phosphatidylcholine (1-18:0, 2-18:3) [mitochondrial membrane]. phosphatidylcholine (1-18:0, 2-18:3) transport, ER membrane-mitochondrial membrane, no gene assigned.
- phosphatidylcholine (1-18:0, 2-18:3) [mitochondrial membrane] → phosphatidylcholine (1-18:0, 2-18:3) [endoplasmic reticulum membrane]. t_0741_reverse, no gene assigned.
- phosphatidylcholine (1-18:0, 2-18:3) [endoplasmic reticulum membrane] → 0.27843 C18:3 chain [cytoplasm] + 0.7681 phosphatidylcholine backbone [cytoplasm] + 0.28448 C18:0 chain [cytoplasm]. phosphatidylcholine (1-18:0, 2-18:3) [endoplasmic reticulum membrane] SLIME rxn, no gene assigned.
- phosphatidylethanolamine (1-16:0, 2-18:2) [endoplasmic reticulum membrane] → phosphatidylethanolamine (1-16:0, 2-18:2) [cell envelope]. phosphatidylethanolamine (1-16:0, 2-18:2) transport, ER membrane-cell envelope, no gene assigned.
- phosphatidylethanolamine (1-16:0, 2-18:2) [cell envelope] → phosphatidylethanolamine (1-16:0, 2-18:2) [endoplasmic reticulum membrane]. t_0743_reverse, no gene assigned.
- phosphatidylethanolamine (1-16:0, 2-18:2) [endoplasmic reticulum membrane] → phosphatidylethanolamine (1-16:0, 2-18:2) [lipid particle]. phosphatidylethanolamine (1-16:0, 2-18:2) transport, ER membrane-lipid particle, no gene assigned.
- phosphatidylethanolamine (1-16:0, 2-18:2) [lipid particle] → phosphatidylethanolamine (1-16:0, 2-18:2) [endoplasmic reticulum membrane]. t_0749_reverse, no gene assigned.
- phosphatidylethanolamine (1-16:0, 2-18:2) [endoplasmic reticulum membrane] → phosphatidylethanolamine (1-16:0, 2-18:2) [mitochondrial membrane]. phosphatidylethanolamine (1-16:0, 2-18:2) transport, ER membrane-mitochondrial membrane, no gene assigned.
- phosphatidylethanolamine (1-16:0, 2-18:2) [mitochondrial membrane] → phosphatidylethanolamine (1-16:0, 2-18:2) [endoplasmic reticulum membrane]. t_0755_reverse, no gene assigned.
- phosphatidylethanolamine (1-16:0, 2-18:2) [endoplasmic reticulum membrane] → phosphatidylethanolamine (1-16:0, 2-18:2) [vacuolar membrane]. phosphatidylethanolamine (1-16:0, 2-18:2) transport, ER membrane-vacuolar membrane, no gene assigned.
- phosphatidylethanolamine (1-16:0, 2-18:2) [vacuolar membrane] → phosphatidylethanolamine (1-16:0, 2-18:2) [endoplasmic reticulum membrane]. t_0761_reverse, no gene assigned.
- phosphatidylethanolamine (1-16:0, 2-18:2) [endoplasmic reticulum membrane] → 0.28044 C18:2 chain [cytoplasm] + 0.71597 phosphatidylethanolamine backbone [cytoplasm] + 0.25642 C16:0 chain [cytoplasm]. phosphatidylethanolamine (1-16:0, 2-18:2) [endoplasmic reticulum membrane] SLIME rxn, no gene assigned.
- phosphatidylethanolamine (1-16:0, 2-18:3) [endoplasmic reticulum membrane] → phosphatidylethanolamine (1-16:0, 2-18:3) [cell envelope]. phosphatidylethanolamine (1-16:0, 2-18:3) transport, ER membrane-cell envelope, no gene assigned.
- phosphatidylethanolamine (1-16:0, 2-18:3) [cell envelope] → phosphatidylethanolamine (1-16:0, 2-18:3) [endoplasmic reticulum membrane]. t_0744_reverse, no gene assigned.
- phosphatidylethanolamine (1-16:0, 2-18:3) [endoplasmic reticulum membrane] → phosphatidylethanolamine (1-16:0, 2-18:3) [lipid particle]. phosphatidylethanolamine (1-16:0, 2-18:3) transport, ER membrane-lipid particle, no gene assigned.
- phosphatidylethanolamine (1-16:0, 2-18:3) [lipid particle] → phosphatidylethanolamine (1-16:0, 2-18:3) [endoplasmic reticulum membrane]. t_0750_reverse, no gene assigned.
- phosphatidylethanolamine (1-16:0, 2-18:3) [endoplasmic reticulum membrane] → phosphatidylethanolamine (1-16:0, 2-18:3) [mitochondrial membrane]. phosphatidylethanolamine (1-16:0, 2-18:3) transport, ER membrane-mitochondrial membrane, no gene assigned.
- phosphatidylethanolamine (1-16:0, 2-18:3) [mitochondrial membrane] → phosphatidylethanolamine (1-16:0, 2-18:3) [endoplasmic reticulum membrane]. t_0756_reverse, no gene assigned.
- phosphatidylethanolamine (1-16:0, 2-18:3) [endoplasmic reticulum membrane] → phosphatidylethanolamine (1-16:0, 2-18:3) [vacuolar membrane]. phosphatidylethanolamine (1-16:0, 2-18:3) transport, ER membrane-vacuolar membrane, no gene assigned.
- phosphatidylethanolamine (1-16:0, 2-18:3) [vacuolar membrane] → phosphatidylethanolamine (1-16:0, 2-18:3) [endoplasmic reticulum membrane]. t_0762_reverse, no gene assigned.
- phosphatidylethanolamine (1-16:0, 2-18:3) [endoplasmic reticulum membrane] → 0.27843 C18:3 chain [cytoplasm] + 0.71396 phosphatidylethanolamine backbone [cytoplasm] + 0.25642 C16:0 chain [cytoplasm]. phosphatidylethanolamine (1-16:0, 2-18:3) [endoplasmic reticulum membrane] SLIME rxn, no gene assigned.
- phosphatidylethanolamine (1-18:0, 2-18:2) [endoplasmic reticulum membrane] → phosphatidylethanolamine (1-18:0, 2-18:2) [cell envelope]. phosphatidylethanolamine (1-18:0, 2-18:2) transport, ER membrane-cell envelope, no gene assigned.
- phosphatidylethanolamine (1-18:0, 2-18:2) [cell envelope] → phosphatidylethanolamine (1-18:0, 2-18:2) [endoplasmic reticulum membrane]. t_0746_reverse, no gene assigned.
- phosphatidylethanolamine (1-18:0, 2-18:2) [endoplasmic reticulum membrane] → phosphatidylethanolamine (1-18:0, 2-18:2) [lipid particle]. phosphatidylethanolamine (1-18:0, 2-18:2) transport, ER membrane-lipid particle, no gene assigned.
- phosphatidylethanolamine (1-18:0, 2-18:2) [lipid particle] → phosphatidylethanolamine (1-18:0, 2-18:2) [endoplasmic reticulum membrane]. t_0752_reverse, no gene assigned.
- phosphatidylethanolamine (1-18:0, 2-18:2) [endoplasmic reticulum membrane] → phosphatidylethanolamine (1-18:0, 2-18:2) [mitochondrial membrane]. phosphatidylethanolamine (1-18:0, 2-18:2) transport, ER membrane-mitochondrial membrane, no gene assigned.
- phosphatidylethanolamine (1-18:0, 2-18:2) [mitochondrial membrane] → phosphatidylethanolamine (1-18:0, 2-18:2) [endoplasmic reticulum membrane]. t_0758_reverse, no gene assigned.
- phosphatidylethanolamine (1-18:0, 2-18:2) [endoplasmic reticulum membrane] → phosphatidylethanolamine (1-18:0, 2-18:2) [vacuolar membrane]. phosphatidylethanolamine (1-18:0, 2-18:2) transport, ER membrane-vacuolar membrane, no gene assigned.
- phosphatidylethanolamine (1-18:0, 2-18:2) [vacuolar membrane] → phosphatidylethanolamine (1-18:0, 2-18:2) [endoplasmic reticulum membrane]. t_0764_reverse, no gene assigned.
- phosphatidylethanolamine (1-18:0, 2-18:2) [endoplasmic reticulum membrane] → 0.28044 C18:2 chain [cytoplasm] + 0.74403 phosphatidylethanolamine backbone [cytoplasm] + 0.28448 C18:0 chain [cytoplasm]. phosphatidylethanolamine (1-18:0, 2-18:2) [endoplasmic reticulum membrane] SLIME rxn, no gene assigned.
- phosphatidylethanolamine (1-18:0, 2-18:3) [endoplasmic reticulum membrane] → phosphatidylethanolamine (1-18:0, 2-18:3) [cell envelope]. phosphatidylethanolamine (1-18:0, 2-18:3) transport, ER membrane-cell envelope, no gene assigned.
- phosphatidylethanolamine (1-18:0, 2-18:3) [cell envelope] → phosphatidylethanolamine (1-18:0, 2-18:3) [endoplasmic reticulum membrane]. t_0747_reverse, no gene assigned.
- phosphatidylethanolamine (1-18:0, 2-18:3) [endoplasmic reticulum membrane] → phosphatidylethanolamine (1-18:0, 2-18:3) [lipid particle]. phosphatidylethanolamine (1-18:0, 2-18:3) transport, ER membrane-lipid particle, no gene assigned.
- phosphatidylethanolamine (1-18:0, 2-18:3) [lipid particle] → phosphatidylethanolamine (1-18:0, 2-18:3) [endoplasmic reticulum membrane]. t_0753_reverse, no gene assigned.
- phosphatidylethanolamine (1-18:0, 2-18:3) [endoplasmic reticulum membrane] → phosphatidylethanolamine (1-18:0, 2-18:3) [mitochondrial membrane]. phosphatidylethanolamine (1-18:0, 2-18:3) transport, ER membrane-mitochondrial membrane, no gene assigned.
- phosphatidylethanolamine (1-18:0, 2-18:3) [mitochondrial membrane] → phosphatidylethanolamine (1-18:0, 2-18:3) [endoplasmic reticulum membrane]. t_0759_reverse, no gene assigned.
- phosphatidylethanolamine (1-18:0, 2-18:3) [endoplasmic reticulum membrane] → phosphatidylethanolamine (1-18:0, 2-18:3) [vacuolar membrane]. phosphatidylethanolamine (1-18:0, 2-18:3) transport, ER membrane-vacuolar membrane, no gene assigned.
- phosphatidylethanolamine (1-18:0, 2-18:3) [vacuolar membrane] → phosphatidylethanolamine (1-18:0, 2-18:3) [endoplasmic reticulum membrane]. t_0765_reverse, no gene assigned.
- phosphatidylethanolamine (1-18:0, 2-18:3) [endoplasmic reticulum membrane] → 0.27843 C18:3 chain [cytoplasm] + 0.74202 phosphatidylethanolamine backbone [cytoplasm] + 0.28448 C18:0 chain [cytoplasm]. phosphatidylethanolamine (1-18:0, 2-18:3) [endoplasmic reticulum membrane] SLIME rxn, no gene assigned.
- phosphatidyl-L-serine (1-16:0, 2-18:2) [endoplasmic reticulum membrane] → phosphatidyl-L-serine (1-16:0, 2-18:2) [cell envelope]. phosphatidyl-L-serine (1-16:0, 2-18:2) transport, ER membrane-cell envelope, no gene assigned.
- phosphatidyl-L-serine (1-16:0, 2-18:2) [cell envelope] → phosphatidyl-L-serine (1-16:0, 2-18:2) [endoplasmic reticulum membrane]. t_0767_reverse, no gene assigned.
- phosphatidyl-L-serine (1-16:0, 2-18:2) [endoplasmic reticulum membrane] → phosphatidyl-L-serine (1-16:0, 2-18:2) [mitochondrial membrane]. phosphatidyl-L-serine (1-16:0, 2-18:2) transport, ER membrane-mitochondrial membrane, no gene assigned.
- phosphatidyl-L-serine (1-16:0, 2-18:2) [mitochondrial membrane] → phosphatidyl-L-serine (1-16:0, 2-18:2) [endoplasmic reticulum membrane]. t_0773_reverse, no gene assigned.
- phosphatidyl-L-serine (1-16:0, 2-18:2) [endoplasmic reticulum membrane] → phosphatidyl-L-serine (1-16:0, 2-18:2) [vacuolar membrane]. phosphatidyl-L-serine (1-16:0, 2-18:2) transport, ER membrane-vacuolar membrane, no gene assigned.
- phosphatidyl-L-serine (1-16:0, 2-18:2) [vacuolar membrane] → phosphatidyl-L-serine (1-16:0, 2-18:2) [endoplasmic reticulum membrane]. t_0779_reverse, no gene assigned.
- phosphatidyl-L-serine (1-16:0, 2-18:2) [endoplasmic reticulum membrane] → 0.28044 C18:2 chain [cytoplasm] + 0.75998 phosphatidyl-L-serine backbone [endoplasmic reticulum membrane] + 0.25642 C16:0 chain [cytoplasm]. phosphatidyl-L-serine (1-16:0, 2-18:2) [endoplasmic reticulum membrane] SLIME rxn, no gene assigned.
- phosphatidyl-L-serine (1-16:0, 2-18:3) [endoplasmic reticulum membrane] → phosphatidyl-L-serine (1-16:0, 2-18:3) [cell envelope]. phosphatidyl-L-serine (1-16:0, 2-18:3) transport, ER membrane-cell envelope, no gene assigned.
- phosphatidyl-L-serine (1-16:0, 2-18:3) [cell envelope] → phosphatidyl-L-serine (1-16:0, 2-18:3) [endoplasmic reticulum membrane]. t_0768_reverse, no gene assigned.
- phosphatidyl-L-serine (1-16:0, 2-18:3) [endoplasmic reticulum membrane] → phosphatidyl-L-serine (1-16:0, 2-18:3) [mitochondrial membrane]. phosphatidyl-L-serine (1-16:0, 2-18:3) transport, ER membrane-mitochondrial membrane, no gene assigned.
- phosphatidyl-L-serine (1-16:0, 2-18:3) [mitochondrial membrane] → phosphatidyl-L-serine (1-16:0, 2-18:3) [endoplasmic reticulum membrane]. t_0774_reverse, no gene assigned.
- phosphatidyl-L-serine (1-16:0, 2-18:3) [endoplasmic reticulum membrane] → phosphatidyl-L-serine (1-16:0, 2-18:3) [vacuolar membrane]. phosphatidyl-L-serine (1-16:0, 2-18:3) transport, ER membrane-vacuolar membrane, no gene assigned.
- phosphatidyl-L-serine (1-16:0, 2-18:3) [vacuolar membrane] → phosphatidyl-L-serine (1-16:0, 2-18:3) [endoplasmic reticulum membrane]. t_0780_reverse, no gene assigned.
- phosphatidyl-L-serine (1-16:0, 2-18:3) [endoplasmic reticulum membrane] → 0.27843 C18:3 chain [cytoplasm] + 0.75797 phosphatidyl-L-serine backbone [endoplasmic reticulum membrane] + 0.25642 C16:0 chain [cytoplasm]. phosphatidyl-L-serine (1-16:0, 2-18:3) [endoplasmic reticulum membrane] SLIME rxn, no gene assigned.
- phosphatidyl-L-serine (1-18:0, 2-18:2) [endoplasmic reticulum membrane] → phosphatidyl-L-serine (1-18:0, 2-18:2) [cell envelope]. phosphatidyl-L-serine (1-18:0, 2-18:2) transport, ER membrane-cell envelope, no gene assigned.
- phosphatidyl-L-serine (1-18:0, 2-18:2) [cell envelope] → phosphatidyl-L-serine (1-18:0, 2-18:2) [endoplasmic reticulum membrane]. t_0770_reverse, no gene assigned.
- phosphatidyl-L-serine (1-18:0, 2-18:2) [endoplasmic reticulum membrane] → phosphatidyl-L-serine (1-18:0, 2-18:2) [mitochondrial membrane]. phosphatidyl-L-serine (1-18:0, 2-18:2) transport, ER membrane-mitochondrial membrane, no gene assigned.
- phosphatidyl-L-serine (1-18:0, 2-18:2) [mitochondrial membrane] → phosphatidyl-L-serine (1-18:0, 2-18:2) [endoplasmic reticulum membrane]. t_0776_reverse, no gene assigned.
- phosphatidyl-L-serine (1-18:0, 2-18:2) [endoplasmic reticulum membrane] → phosphatidyl-L-serine (1-18:0, 2-18:2) [vacuolar membrane]. phosphatidyl-L-serine (1-18:0, 2-18:2) transport, ER membrane-vacuolar membrane, no gene assigned.
- phosphatidyl-L-serine (1-18:0, 2-18:2) [vacuolar membrane] → phosphatidyl-L-serine (1-18:0, 2-18:2) [endoplasmic reticulum membrane]. t_0782_reverse, no gene assigned.
- phosphatidyl-L-serine (1-18:0, 2-18:2) [endoplasmic reticulum membrane] → 0.28044 C18:2 chain [cytoplasm] + 0.78804 phosphatidyl-L-serine backbone [endoplasmic reticulum membrane] + 0.28448 C18:0 chain [cytoplasm]. phosphatidyl-L-serine (1-18:0, 2-18:2) [endoplasmic reticulum membrane] SLIME rxn, no gene assigned.
- phosphatidyl-L-serine (1-18:0, 2-18:3) [endoplasmic reticulum membrane] → phosphatidyl-L-serine (1-18:0, 2-18:3) [cell envelope]. phosphatidyl-L-serine (1-18:0, 2-18:3) transport, ER membrane-cell envelope, no gene assigned.
- phosphatidyl-L-serine (1-18:0, 2-18:3) [cell envelope] → phosphatidyl-L-serine (1-18:0, 2-18:3) [endoplasmic reticulum membrane]. t_0771_reverse, no gene assigned.
- phosphatidyl-L-serine (1-18:0, 2-18:3) [endoplasmic reticulum membrane] → phosphatidyl-L-serine (1-18:0, 2-18:3) [mitochondrial membrane]. phosphatidyl-L-serine (1-18:0, 2-18:3) transport, ER membrane-mitochondrial membrane, no gene assigned.
- phosphatidyl-L-serine (1-18:0, 2-18:3) [mitochondrial membrane] → phosphatidyl-L-serine (1-18:0, 2-18:3) [endoplasmic reticulum membrane]. t_0777_reverse, no gene assigned.
- phosphatidyl-L-serine (1-18:0, 2-18:3) [endoplasmic reticulum membrane] → phosphatidyl-L-serine (1-18:0, 2-18:3) [vacuolar membrane]. phosphatidyl-L-serine (1-18:0, 2-18:3) transport, ER membrane-vacuolar membrane, no gene assigned.
- phosphatidyl-L-serine (1-18:0, 2-18:3) [vacuolar membrane] → phosphatidyl-L-serine (1-18:0, 2-18:3) [endoplasmic reticulum membrane]. t_0783_reverse, no gene assigned.
- phosphatidyl-L-serine (1-18:0, 2-18:3) [endoplasmic reticulum membrane] → 0.27843 C18:3 chain [cytoplasm] + 0.78603 phosphatidyl-L-serine backbone [endoplasmic reticulum membrane] + 0.28448 C18:0 chain [cytoplasm]. phosphatidyl-L-serine (1-18:0, 2-18:3) [endoplasmic reticulum membrane] SLIME rxn, no gene assigned.
- triglyceride (1-16:0, 2-18:2, 3-16:0) [endoplasmic reticulum membrane] → triglyceride (1-16:0, 2-18:2, 3-16:0) [lipid particle]. TAG (1-16:0, 2-18:2, 3-16:0) transport, ER membrane-lipid particle, no gene assigned.
- triglyceride (1-16:0, 2-18:2, 3-16:0) [lipid particle] → triglyceride (1-16:0, 2-18:2, 3-16:0) [endoplasmic reticulum membrane]. t_0787_reverse, no gene assigned.
- triglyceride (1-16:0, 2-18:2, 3-16:0) [endoplasmic reticulum membrane] → 0.28044 C18:2 chain [cytoplasm] + 0.83133 triglyceride backbone [cytoplasm] + 0.51284 C16:0 chain [cytoplasm]. triglyceride (1-16:0, 2-18:2, 3-16:0) [endoplasmic reticulum membrane] SLIME rxn, no gene assigned.
- triglyceride (1-16:0, 2-18:2, 3-18:0) [endoplasmic reticulum membrane] → triglyceride (1-16:0, 2-18:2, 3-18:0) [lipid particle]. TAG (1-16:0, 2-18:2, 3-18:0) transport, ER membrane-lipid particle, no gene assigned.
- triglyceride (1-16:0, 2-18:2, 3-18:0) [lipid particle] → triglyceride (1-16:0, 2-18:2, 3-18:0) [endoplasmic reticulum membrane]. t_0788_reverse, no gene assigned.
- triglyceride (1-16:0, 2-18:2, 3-18:0) [endoplasmic reticulum membrane] → 0.28044 C18:2 chain [cytoplasm] + 0.85939 triglyceride backbone [cytoplasm] + 0.25642 C16:0 chain [cytoplasm] + 0.28448 C18:0 chain [cytoplasm]. triglyceride (1-16:0, 2-18:2, 3-18:0) [endoplasmic reticulum membrane] SLIME rxn, no gene assigned.
- triglyceride (1-16:0, 2-18:2, 3-18:1) [endoplasmic reticulum membrane] → triglyceride (1-16:0, 2-18:2, 3-18:1) [lipid particle]. TAG (1-16:0, 2-18:2, 3-18:1) transport, ER membrane-lipid particle, no gene assigned.
- triglyceride (1-16:0, 2-18:2, 3-18:1) [lipid particle] → triglyceride (1-16:0, 2-18:2, 3-18:1) [endoplasmic reticulum membrane]. t_0789_reverse, no gene assigned.
- triglyceride (1-16:0, 2-18:2, 3-18:1) [endoplasmic reticulum membrane] → 0.28044 C18:2 chain [cytoplasm] + 0.85737 triglyceride backbone [cytoplasm] + 0.25642 C16:0 chain [cytoplasm] + 0.28246 C18:1 chain [cytoplasm]. triglyceride (1-16:0, 2-18:2, 3-18:1) [endoplasmic reticulum membrane] SLIME rxn, no gene assigned.
- triglyceride (1-16:0, 2-18:3, 3-16:0) [endoplasmic reticulum membrane] → triglyceride (1-16:0, 2-18:3, 3-16:0) [lipid particle]. TAG (1-16:0, 2-18:3, 3-16:0) transport, ER membrane-lipid particle, no gene assigned.
- triglyceride (1-16:0, 2-18:3, 3-16:0) [lipid particle] → triglyceride (1-16:0, 2-18:3, 3-16:0) [endoplasmic reticulum membrane]. t_0790_reverse, no gene assigned.
- triglyceride (1-16:0, 2-18:3, 3-16:0) [endoplasmic reticulum membrane] → 0.27843 C18:3 chain [cytoplasm] + 0.82932 triglyceride backbone [cytoplasm] + 0.51284 C16:0 chain [cytoplasm]. triglyceride (1-16:0, 2-18:3, 3-16:0) [endoplasmic reticulum membrane] SLIME rxn, no gene assigned.
- triglyceride (1-16:0, 2-18:3, 3-18:0) [endoplasmic reticulum membrane] → triglyceride (1-16:0, 2-18:3, 3-18:0) [lipid particle]. TAG (1-16:0, 2-18:3, 3-18:0) transport, ER membrane-lipid particle, no gene assigned.
- triglyceride (1-16:0, 2-18:3, 3-18:0) [lipid particle] → triglyceride (1-16:0, 2-18:3, 3-18:0) [endoplasmic reticulum membrane]. t_0791_reverse, no gene assigned.
- triglyceride (1-16:0, 2-18:3, 3-18:0) [endoplasmic reticulum membrane] → 0.27843 C18:3 chain [cytoplasm] + 0.85738 triglyceride backbone [cytoplasm] + 0.25642 C16:0 chain [cytoplasm] + 0.28448 C18:0 chain [cytoplasm]. triglyceride (1-16:0, 2-18:3, 3-18:0) [endoplasmic reticulum membrane] SLIME rxn, no gene assigned.
- triglyceride (1-16:0, 2-18:3, 3-18:1) [endoplasmic reticulum membrane] → triglyceride (1-16:0, 2-18:3, 3-18:1) [lipid particle]. TAG (1-16:0, 2-18:3, 3-18:1) transport, ER membrane-lipid particle, no gene assigned.
- triglyceride (1-16:0, 2-18:3, 3-18:1) [lipid particle] → triglyceride (1-16:0, 2-18:3, 3-18:1) [endoplasmic reticulum membrane]. t_0792_reverse, no gene assigned.
- triglyceride (1-16:0, 2-18:3, 3-18:1) [endoplasmic reticulum membrane] → 0.27843 C18:3 chain [cytoplasm] + 0.85536 triglyceride backbone [cytoplasm] + 0.25642 C16:0 chain [cytoplasm] + 0.28246 C18:1 chain [cytoplasm]. triglyceride (1-16:0, 2-18:3, 3-18:1) [endoplasmic reticulum membrane] SLIME rxn, no gene assigned.
- triglyceride (1-18:0, 2-18:2, 3-16:0) [endoplasmic reticulum membrane] → triglyceride (1-18:0, 2-18:2, 3-16:0) [lipid particle]. TAG (1-18:0, 2-18:2, 3-16:0) transport, ER membrane-lipid particle, no gene assigned.
- triglyceride (1-18:0, 2-18:2, 3-16:0) [lipid particle] → triglyceride (1-18:0, 2-18:2, 3-16:0) [endoplasmic reticulum membrane]. t_0796_reverse, no gene assigned.
- triglyceride (1-18:0, 2-18:2, 3-16:0) [endoplasmic reticulum membrane] → 0.28044 C18:2 chain [cytoplasm] + 0.85939 triglyceride backbone [cytoplasm] + 0.25642 C16:0 chain [cytoplasm] + 0.28448 C18:0 chain [cytoplasm]. triglyceride (1-18:0, 2-18:2, 3-16:0) [endoplasmic reticulum membrane] SLIME rxn, no gene assigned.
- triglyceride (1-18:0, 2-18:2, 3-18:0) [endoplasmic reticulum membrane] → triglyceride (1-18:0, 2-18:2, 3-18:0) [lipid particle]. TAG (1-18:0, 2-18:2, 3-18:0) transport, ER membrane-lipid particle, no gene assigned.
- triglyceride (1-18:0, 2-18:2, 3-18:0) [lipid particle] → triglyceride (1-18:0, 2-18:2, 3-18:0) [endoplasmic reticulum membrane]. t_0797_reverse, no gene assigned.
- triglyceride (1-18:0, 2-18:2, 3-18:0) [endoplasmic reticulum membrane] → 0.28044 C18:2 chain [cytoplasm] + 0.88745 triglyceride backbone [cytoplasm] + 0.56896 C18:0 chain [cytoplasm]. triglyceride (1-18:0, 2-18:2, 3-18:0) [endoplasmic reticulum membrane] SLIME rxn, no gene assigned.
- triglyceride (1-18:0, 2-18:2, 3-18:1) [endoplasmic reticulum membrane] → triglyceride (1-18:0, 2-18:2, 3-18:1) [lipid particle]. TAG (1-18:0, 2-18:2, 3-18:1) transport, ER membrane-lipid particle, no gene assigned.
- triglyceride (1-18:0, 2-18:2, 3-18:1) [lipid particle] → triglyceride (1-18:0, 2-18:2, 3-18:1) [endoplasmic reticulum membrane]. t_0798_reverse, no gene assigned.
- triglyceride (1-18:0, 2-18:2, 3-18:1) [endoplasmic reticulum membrane] → 0.28044 C18:2 chain [cytoplasm] + 0.88543 triglyceride backbone [cytoplasm] + 0.28448 C18:0 chain [cytoplasm] + 0.28246 C18:1 chain [cytoplasm]. triglyceride (1-18:0, 2-18:2, 3-18:1) [endoplasmic reticulum membrane] SLIME rxn, no gene assigned.
- triglyceride (1-18:0, 2-18:3, 3-16:0) [endoplasmic reticulum membrane] → triglyceride (1-18:0, 2-18:3, 3-16:0) [lipid particle]. TAG (1-18:0, 2-18:3, 3-16:0) transport, ER membrane-lipid particle, no gene assigned.
- triglyceride (1-18:0, 2-18:3, 3-16:0) [lipid particle] → triglyceride (1-18:0, 2-18:3, 3-16:0) [endoplasmic reticulum membrane]. t_0799_reverse, no gene assigned.
- triglyceride (1-18:0, 2-18:3, 3-16:0) [endoplasmic reticulum membrane] → 0.27843 C18:3 chain [cytoplasm] + 0.85738 triglyceride backbone [cytoplasm] + 0.25642 C16:0 chain [cytoplasm] + 0.28448 C18:0 chain [cytoplasm]. triglyceride (1-18:0, 2-18:3, 3-16:0) [endoplasmic reticulum membrane] SLIME rxn, no gene assigned.
- triglyceride (1-18:0, 2-18:3, 3-18:0) [endoplasmic reticulum membrane] → triglyceride (1-18:0, 2-18:3, 3-18:0) [lipid particle]. TAG (1-18:0, 2-18:3, 3-18:0) transport, ER membrane-lipid particle, no gene assigned.
- triglyceride (1-18:0, 2-18:3, 3-18:0) [lipid particle] → triglyceride (1-18:0, 2-18:3, 3-18:0) [endoplasmic reticulum membrane]. t_0800_reverse, no gene assigned.
- triglyceride (1-18:0, 2-18:3, 3-18:0) [endoplasmic reticulum membrane] → 0.27843 C18:3 chain [cytoplasm] + 0.88544 triglyceride backbone [cytoplasm] + 0.56896 C18:0 chain [cytoplasm]. triglyceride (1-18:0, 2-18:3, 3-18:0) [endoplasmic reticulum membrane] SLIME rxn, no gene assigned.
- triglyceride (1-18:0, 2-18:3, 3-18:1) [endoplasmic reticulum membrane] → triglyceride (1-18:0, 2-18:3, 3-18:1) [lipid particle]. TAG (1-18:0, 2-18:3, 3-18:1) transport, ER membrane-lipid particle, no gene assigned.
- triglyceride (1-18:0, 2-18:3, 3-18:1) [lipid particle] → triglyceride (1-18:0, 2-18:3, 3-18:1) [endoplasmic reticulum membrane]. t_0801_reverse, no gene assigned.
- triglyceride (1-18:0, 2-18:3, 3-18:1) [endoplasmic reticulum membrane] → 0.27843 C18:3 chain [cytoplasm] + 0.88342 triglyceride backbone [cytoplasm] + 0.28448 C18:0 chain [cytoplasm] + 0.28246 C18:1 chain [cytoplasm]. triglyceride (1-18:0, 2-18:3, 3-18:1) [endoplasmic reticulum membrane] SLIME rxn, no gene assigned.
- 1-acyl-sn-glycerol 3-phosphate (16:0) [endoplasmic reticulum membrane] → 1-acyl-sn-glycerol 3-phosphate (16:0) [vacuolar membrane]. 1-acyl-sn-glycerol 3-phosphate (16:0) transport, ER membrane-vacuolar membrane, no gene assigned.
- 1-acyl-sn-glycerol 3-phosphate (16:0) [vacuolar membrane] → 1-acyl-sn-glycerol 3-phosphate (16:0) [endoplasmic reticulum membrane]. t_0802_reverse, no gene assigned.
- 1-acyl-sn-glycerol 3-phosphate (18:0) [endoplasmic reticulum membrane] → 1-acyl-sn-glycerol 3-phosphate (18:0) [vacuolar membrane]. 1-acyl-sn-glycerol 3-phosphate (18:0) transport, ER membrane-vacuolar membrane, no gene assigned.
- 1-acyl-sn-glycerol 3-phosphate (18:0) [vacuolar membrane] → 1-acyl-sn-glycerol 3-phosphate (18:0) [endoplasmic reticulum membrane]. t_0803_reverse, no gene assigned.